One subsystem of DL (cumbof/muODE), a genome-scale metabolic model of an organism or community that the file does not name: 47 reactions and 9 genes.

1. sucrose glucohydrolase, EC 3.2.1.26, 3.2.1.48
   H2O + Sucrose → D-Glucose + D-Fructose  (cytosol)
   Genes: CP102280_1_1836 or CP102280_1_2254 or CP102280_1_2481 or CP102280_1_298 or CP102280_1_589 or CP102280_1_73 or CP102280_1_99
   KEGG R00801, R06087; MetaNetX MNXR104638

2. ATP:D-glucose 6-phosphotransferase, EC 2.7.1.1, 2.7.1.2
   D-Glucose + ATP → H+ + ADP + D-glucose-6-phosphate  (cytosol)
   Genes: CP102280_1_790
   KEGG R00299; MetaNetX MNXR100612

3. D-glucose-6-phosphate aldose-ketose-isomerase, EC 5.3.1.9
   D-glucose-6-phosphate ⇌ D-fructose-6-phosphate  (cytosol)
   Genes: CP102280_1_2440
   KEGG R00771; MetaNetX MNXR106678

4. beta-D-Glucose 6-phosphate ketol-isomerase, EC 5.3.1.9
   beta-D-Glucose 6-phosphate ⇌ D-fructose-6-phosphate  (cytosol)
   Genes: CP102280_1_2440

5. alpha-D-Glucose 6-phosphate ketol-isomerase, EC 5.3.1.9
   D-glucose-6-phosphate ⇌ beta-D-Glucose 6-phosphate  (cytosol)
   Genes: CP102280_1_2440

6. ITP:D-glucose 6-phosphotransferase, EC 2.7.1.1, 2.7.1.2
   D-Glucose + ITP → H+ + D-glucose-6-phosphate + IDP  (cytosol)
   Genes: CP102280_1_790
   KEGG R00725; MetaNetX MNXR105324

7. dATP:D-glucose 6-phosphotransferase, EC 2.7.1.1, 2.7.1.2
   D-Glucose + dATP → H+ + D-glucose-6-phosphate + dADP  (cytosol)
   Genes: CP102280_1_790
   KEGG R01139; MetaNetX MNXR105325

8. ATP:D-fructose 6-phosphotransferase, EC 2.7.1.1, 2.7.1.2
   ATP + D-Fructose → H+ + ADP + D-fructose-6-phosphate  (cytosol)
   Genes: CP102280_1_790
   KEGG R00760; MetaNetX MNXR106668

9. ITP:D-fructose 6-phosphotransferase, EC 2.7.1.1, 2.7.1.2
   ITP + D-Fructose → H+ + IDP + D-fructose-6-phosphate  (cytosol)
   Genes: CP102280_1_790
   KEGG R00876; MetaNetX MNXR106729

10. dATP:D-fructose 6-phosphotransferase, EC 2.7.1.1, 2.7.1.2
   D-Fructose + dATP → H+ + D-fructose-6-phosphate + dADP  (cytosol)
   Genes: CP102280_1_790
   KEGG R01140; MetaNetX MNXR106836

11. ATP:D-fructose 6-phosphotransferase, EC 2.7.1.1, 2.7.1.2
   ATP + D-Fructose → H+ + ADP + 6-O-phosphonato-beta-D-fructofuranose  (cytosol)
   Genes: CP102280_1_790

12. alpha-D-Glucose 6-phosphate ketol-isomerase, EC 5.3.1.9
   6-O-phosphonato-alpha-D-glucopyranose ⇌ 6-O-phosphonato-beta-D-fructofuranose  (cytosol)
   Genes: CP102280_1_2440

13. ITP:D-fructose 6-phosphotransferase, EC 2.7.1.1, 2.7.1.2
   ITP + D-Fructose → H+ + IDP + 6-O-phosphonato-beta-D-fructofuranose  (cytosol)
   Genes: CP102280_1_790

14. dATP:D-fructose 6-phosphotransferase, EC 2.7.1.1, 2.7.1.2
   D-Fructose + dATP → H+ + dADP + 6-O-phosphonato-beta-D-fructofuranose  (cytosol)
   Genes: CP102280_1_790

15. ATP:D-mannose 6-phosphotransferase, EC 2.7.1.1, 2.7.1.2
   ATP + D-Mannose → H+ + ADP + D-mannose-6-phosphate  (cytosol)
   Genes: CP102280_1_790
   KEGG R01326; MetaNetX MNXR95795

16. ITP:D-mannose 6-phosphotransferase, EC 2.7.1.1, 2.7.1.2
   ITP + D-Mannose → H+ + IDP + D-mannose-6-phosphate  (cytosol)
   Genes: CP102280_1_790
   KEGG R01327; MetaNetX MNXR105328

17. dATP:D-mannose 6-phosphotransferase, EC 2.7.1.1, 2.7.1.2
   dATP + D-Mannose → H+ + dADP + D-mannose-6-phosphate  (cytosol)
   Genes: CP102280_1_790
   KEGG R01330; MetaNetX MNXR105329

18. ATP:beta-D-glucose 6-phosphotransferase, EC 2.7.1.1, 2.7.1.2
   beta-D-Glucose + ATP → H+ + ADP + beta-D-Glucose 6-phosphate  (cytosol)
   Genes: CP102280_1_790
   KEGG R01600; MetaNetX MNXR107081

19. ATP:D-glucosamine 6-phosphotransferase, EC 2.7.1.1, 2.7.1.2
   ATP + GLUM → H+ + ADP + D-Glucosamine phosphate  (cytosol)
   Genes: CP102280_1_790
   KEGG R01961; MetaNetX MNXR100613

20. ITP:D-glucosamine 6-phosphotransferase, EC 2.7.1.1, 2.7.1.2
   ITP + GLUM → H+ + IDP + D-Glucosamine phosphate  (cytosol)
   Genes: CP102280_1_790
   KEGG R01964; MetaNetX MNXR105330

21. dATP:D-glucosamine 6-phosphotransferase, EC 2.7.1.1, 2.7.1.2
   dATP + GLUM → H+ + D-Glucosamine phosphate + dADP  (cytosol)
   Genes: CP102280_1_790
   KEGG R01965; MetaNetX MNXR105331

22. Raffinose fructohydrolase, EC 3.2.1.26, 3.2.1.48
   H2O + Melitose → D-Fructose + Melibiose  (cytosol)
   Genes: CP102280_1_2254 or CP102280_1_2481 or CP102280_1_298 or CP102280_1_589 or CP102280_1_99
   KEGG R02410, R06100; MetaNetX MNXR103420

23. ATP:D-hexose 6-phosphotransferase, EC 2.7.1.1, 2.7.1.2
   ATP + D-Hexose → ADP + D-Hexose 6-phosphate  (cytosol)
   Genes: CP102280_1_790
   KEGG R02848; MetaNetX MNXR107773

24. ITP:D-hexose 6-phosphotransferase, EC 2.7.1.1, 2.7.1.2
   ITP + D-Hexose → IDP + D-Hexose 6-phosphate  (cytosol)
   Genes: CP102280_1_790
   KEGG R02849; MetaNetX MNXR107774

25. dATP:D-hexose 6-phosphotransferase, EC 2.7.1.1, 2.7.1.2
   dATP + D-Hexose → dADP + D-Hexose 6-phosphate  (cytosol)
   Genes: CP102280_1_790
   KEGG R02850; MetaNetX MNXR107775

26. ATP:D-hexose 6-phosphotransferase, EC 2.7.1.1, 2.7.1.2
   ATP + Sorbitol → H+ + ADP + Sorbitol 6-phosphate  (cytosol)
   Genes: CP102280_1_790
   KEGG R02865; MetaNetX MNXR107786

27. ITP:D-hexose 6-phosphotransferase, EC 2.7.1.1, 2.7.1.2
   ITP + Sorbitol → H+ + IDP + Sorbitol 6-phosphate  (cytosol)
   Genes: CP102280_1_790
   KEGG R02867; MetaNetX MNXR107788

28. dATP:D-hexose 6-phosphotransferase, EC 2.7.1.1, 2.7.1.2
   dATP + Sorbitol → H+ + dADP + Sorbitol 6-phosphate  (cytosol)
   Genes: CP102280_1_790
   KEGG R02868; MetaNetX MNXR107789

29. Stachyose fructohydrolase, EC 3.2.1.26, 3.2.1.48
   H2O + Stachyose → D-Fructose + Manninotriose  (cytosol)
   Genes: CP102280_1_2254 or CP102280_1_2481 or CP102280_1_298 or CP102280_1_589 or CP102280_1_99
   KEGG R03635, R06101; MetaNetX MNXR108314

30. Sucrose 6-phosphate fructohydrolase, EC 3.2.1.26, 3.2.1.48
   H2O + 6-Phosphosucrose → D-glucose-6-phosphate + D-Fructose  (cytosol)
   Genes: CP102280_1_2254 or CP102280_1_2481 or CP102280_1_298 or CP102280_1_589 or CP102280_1_99
   KEGG R03921; MetaNetX MNXR99590

31. ITP:D-glucose 6-phosphotransferase, EC 2.7.1.1, 2.7.1.2
   beta-D-Glucose + ITP → H+ + IDP + beta-D-Glucose 6-phosphate  (cytosol)
   Genes: CP102280_1_790

32. sucrose alpha-glucohydrolase, EC 3.2.1.26, 3.2.1.48
   H2O + Sucrose → ALPHA-D-GLUCOSE + FRUCTOSE  (cytosol)
   Genes: CP102280_1_2254 or CP102280_1_2481 or CP102280_1_298 or CP102280_1_589 or CP102280_1_99

33. ITP:D-glucose 6-phosphotransferase, EC 2.7.1.1, 2.7.1.2
   ITP + ALPHA-D-GLUCOSE → H+ + IDP + 6-O-phosphonato-alpha-D-glucopyranose  (cytosol)
   Genes: CP102280_1_790

34. dATP:D-glucose 6-phosphotransferase, EC 2.7.1.1, 2.7.1.2
   dATP + ALPHA-D-GLUCOSE → H+ + dADP + 6-O-phosphonato-alpha-D-glucopyranose  (cytosol)
   Genes: CP102280_1_790

35. ATP:alpha-D-glucose 6-phosphotransferase, EC 2.7.1.1, 2.7.1.2
   ATP + ALPHA-D-GLUCOSE → H+ + ADP + 6-O-phosphonato-alpha-D-glucopyranose  (cytosol)
   Genes: CP102280_1_790

36. ATP:D-fructose 6-phosphotransferase, EC 2.7.1.1, 2.7.1.2
   ATP + FRUCTOSE → H+ + ADP + 6-O-phosphonato-beta-D-fructofuranose  (cytosol)
   Genes: CP102280_1_790

37. dATP:D-glucose 6-phosphotransferase, EC 2.7.1.1, 2.7.1.2
   beta-D-Glucose + dATP → H+ + dADP + beta-D-Glucose 6-phosphate  (cytosol)
   Genes: CP102280_1_790

38. ATP:D-mannose 6-phosphotransferase, EC 2.7.1.1, 2.7.1.2
   ATP + ALPHA-D-MANNOSE → H+ + ADP + D-mannose-6-phosphate  (cytosol)
   Genes: CP102280_1_790

39. ATP:D-mannose 6-phosphotransferase, EC 2.7.1.1, 2.7.1.2
   ATP + beta-D-Mannose → H+ + ADP + D-mannose-6-phosphate  (cytosol)
   Genes: CP102280_1_790

40. ITP:D-mannose 6-phosphotransferase, EC 2.7.1.1, 2.7.1.2
   ITP + ALPHA-D-MANNOSE → H+ + IDP + D-mannose-6-phosphate  (cytosol)
   Genes: CP102280_1_790

41. ITP:D-mannose 6-phosphotransferase, EC 2.7.1.1, 2.7.1.2
   ITP + beta-D-Mannose → H+ + IDP + D-mannose-6-phosphate  (cytosol)
   Genes: CP102280_1_790

42. dATP:D-mannose 6-phosphotransferase, EC 2.7.1.1, 2.7.1.2
   dATP + ALPHA-D-MANNOSE → H+ + dADP + D-mannose-6-phosphate  (cytosol)
   Genes: CP102280_1_790

43. dATP:D-mannose 6-phosphotransferase, EC 2.7.1.1, 2.7.1.2
   dATP + beta-D-Mannose → H+ + dADP + D-mannose-6-phosphate  (cytosol)
   Genes: CP102280_1_790

44. ATP:D-glucosamine 6-phosphotransferase, EC 2.7.1.1, 2.7.1.2
   ATP + beta-D-Glucosamine → H+ + ADP + D-Glucosamine phosphate  (cytosol)
   Genes: CP102280_1_790

45. ITP:D-glucosamine 6-phosphotransferase, EC 2.7.1.1, 2.7.1.2
   ITP + beta-D-Glucosamine → H+ + IDP + D-Glucosamine phosphate  (cytosol)
   Genes: CP102280_1_790

46. dATP:D-glucosamine 6-phosphotransferase, EC 2.7.1.1, 2.7.1.2
   dATP + beta-D-Glucosamine → H+ + D-Glucosamine phosphate + dADP  (cytosol)
   Genes: CP102280_1_790

47. R06102, EC 3.2.1.26, 3.2.1.48
   H2O + 6-Phosphosucrose → 6-O-phosphonato-alpha-D-glucopyranose + FRUCTOSE  (cytosol)
   Genes: CP102280_1_2254 or CP102280_1_2481 or CP102280_1_298 or CP102280_1_589 or CP102280_1_99

Subsystem: sucrose degradation III (sucrose invertase)